TCA cycle V (2-oxoglutarate synthase) in an organism or community that the file does not name
Subsystem of output_orthofinder_from_HS (PaulineGHG/aucomana), a genome-scale metabolic model of an organism or community that the file does not name. It holds 8 reactions and 15 genes.

1. fumarate hydratase (FUMHYDR-RXN)
   (S)-malate <=> H2O + fumarate  (cytosol)
   Genes: (ECIAI1_4352) or (ECIAI1_1662) or (ECIAI1_1663)

2. fumarate reductase, iron-sulfur protein (RXN-14971)
   an electron-transfer quinone + succinate <=> an electron-transfer quinol + fumarate  (cytosol)
   Genes: (ECIAI1_4391) or (ECIAI1_0698) or (ECIAI1_4390)

3. malate dehydrogenase (oxaloacetate-decarboxylating) (MALATE-DEH-RXN)
   (S)-malate + NAD+ <=> oxaloacetate + NADH + H+  (cytosol)
   Genes: (ECIAI1_3378) or (ECIAI1_0839) or (ECIAI1_1483)

4. citrate (Si)-synthase (CITSYN-RXN)
   acetyl-CoA + H2O + oxaloacetate => citrate + CoA + H+  (cytosol)
   Genes: ECIAI1_0694

5. aconitate hydratase 1 (ACONITATEDEHYDR-RXN)
   citrate <=> cis-aconitate + H2O  (cytosol)
   Genes: (ECIAI1_1299) or (ECIAI1_0116)

6. cis-aconitate hydratase (ACONITATEHYDR-RXN)
   cis-aconitate + H2O <=> D-threo-isocitrate  (cytosol)
   Genes: (ECIAI1_1299) or (ECIAI1_0116)

7. isocitrate dehydrogenase, NADP-dependent (ISOCITDEH-RXN)
   D-threo-isocitrate + NADP+ <=> 2-oxoglutarate + NADPH + CO2  (cytosol)
   Genes: ECIAI1_1174

8. succinate-CoA ligase (SUCCCOASYN-RXN)
   succinate + CoA + ATP <=> succinyl-CoA + ADP + phosphate  (cytosol)
   Genes: (ECIAI1_0701) or (ECIAI1_0702)

Genes: ECIAI1_1299, ECIAI1_0116, ECIAI1_0694, ECIAI1_4352, ECIAI1_1662, ECIAI1_1663, ECIAI1_1174, ECIAI1_3378, ECIAI1_0839, ECIAI1_1483, ECIAI1_4391, ECIAI1_0698, ECIAI1_4390, ECIAI1_0701, ECIAI1_0702